model_spneumoniaeR6 (BioSystemsUM/biomeneco): Cysteine and methionine metabolism
Organism: an organism or community that the file does not name
15 reactions and 13 genes.

- L-Aspartate + ATP => 4-Phospho-L-aspartate + ADP in the inlasmic. ATP+L-Aspartate=>ADP+4-Phospho-L-aspartate (EC 2.7.2.4), encoded by lysC. KEGG R00480.
- H+ + 4-Phospho-L-aspartate + NADPH => NADP+ + L-Aspartate 4-semialdehyde + Orthophosphate in the inlasmic. 4-Phospho-L-aspartate+NADPH+H+=>L-Aspartate4-semialdehyde+Orthophosphate+NADP+ (EC 1.2.1.11), encoded by asd. KEGG R02291.
- H+ + L-Aspartate 4-semialdehyde + NADPH => L-Homoserine + NADP+ in the inlasmic. L-Aspartate4-semialdehyde+NADPH+H+=>L-Homoserine+NADP+ (EC 1.1.1.3), encoded by hom. KEGG R01775.
- L-Homoserine + Succinyl-CoA => CoA + O-Succinyl-L-homoserine in the inlasmic. Succinyl-CoA+L-Homoserine=>CoA+O-Succinyl-L-homoserine (EC 2.3.1.46), encoded by metA. KEGG R01777.
- O-Succinyl-L-homoserine + L-Cysteine => L-Cystathionine + Succinate in the inlasmic. O-Succinyl-L-homoserine+L-Cysteine=>L-Cystathionine+Succinate (EC 2.5.1.48), encoded by metB. KEGG R03260.
- L-Cystathionine + H2O => L-Homocysteine + NH3 + Pyruvate in the inlasmic. L-Cystathionine+H2O=>L-Homocysteine+NH3+Pyruvate (EC 4.4.1.8), encoded by patB. KEGG R01286.
- L-Homocysteine + 5-Methyltetrahydrofolate => Tetrahydrofolate + L-Methionine in the inlasmic. 5-Methyltetrahydrofolate+L-Homocysteine=>Tetrahydrofolate+L-Methionine (EC 2.1.1.13), no gene assigned. KEGG R00946.
- H2O + ATP + L-Methionine => S-Adenosyl-L-methionine + Orthophosphate + Diphosphate in the inlasmic. ATP+L-Methionine+H2O=>Orthophosphate+Diphosphate+S-Adenosyl-L-methionine (EC 2.5.1.6), encoded by metK. KEGG R00177.
- H+ + S-Adenosyl-L-methionine => S-Adenosylmethioninamine + CO2 in the inlasmic. S-Adenosyl-L-methionine+H+=>S-Adenosylmethioninamine+CO2 (EC 4.1.1.50), no gene assigned. KEGG R00178.
- S-Adenosylmethioninamine + Putrescine => H+ + 5'-Methylthioadenosine + Spermidine in the inlasmic. S-Adenosylmethioninamine+Putrescine=>5'-Methylthioadenosine+Spermidine+H+ (EC 2.5.1.16), encoded by speE. KEGG R01920.
- H2O + 5'-Methylthioadenosine => 5-Methylthio-D-ribose + Adenine in the inlasmic. 5'-Methylthioadenosine+H2O=>Adenine+5-Methylthio-D-ribose (EC 3.2.2.16, 3.2.2.9), encoded by pfs or pfs. KEGG R01401.
- S-Adenosylmethioninamine + Spermidine <=> H+ + 5'-Methylthioadenosine + Spermine in the inlasmic. S-Adenosylmethioninamine+Spermidine<=>5'-Methylthioadenosine+Spermine+H+ (EC 2.5.1.16, 2.5.1.22), encoded by speE or spr0407. KEGG R02869.
- H2O + O-Succinyl-L-homoserine => NH3 + Succinate + 2-Oxobutanoate in the inlasmic. O-Succinyl-L-homoserine+H2O=>2-Oxobutanoate+Succinate+NH3 (EC 2.5.1.48), encoded by spr1374 or metB. KEGG R00999.
- NADH + H+ + L-Aspartate 4-semialdehyde => L-Homoserine + NAD+ in the inlasmic. L-Aspartate4-semialdehyde+NADH+H+=>L-Homoserine+NAD+ (EC 1.1.1.3), encoded by hom. KEGG R01773.
- L-Serine => H2O + Dehydroalanine in the inlasmic. L-Serine=>Dehydroalanine+H2O (EC 4.3.1.17), encoded by sdaA or sdaB. KEGG R00590.

Genes: lysC, asd, sdaA, sdaB, metA, hom, metK, patB, speE, pfs, metB, spr1374, spr0407